One subsystem of 1261061.4 (emmamglass/Gardnerella_Pangenome), a genome-scale metabolic model of Gardnerella pickettii JCP7719: 13 reactions and 17 genes.
The model file names no subsystems; reactions are grouped by the subsystem or pathway that their identifiers have in BiGG, VMH, KEGG or MetaCyc, so a group may be only a fragment of its pathway.
Identifiers like hqi:H9L05_16355 are KEGG genes, often of other species, which seem to stand in for this genome's matching genes.

1. beta-D-Glucose 1-phosphate 1,6-phosphomutase, EC 5.4.2.6
   beta-D-Glucose 1-phosphate <=> beta-D-Glucose 6-phosphate  (cytosol)
   Genes: hqi:H9L05_16355

2. Cyclomaltodextrin dextrin-hydrolase (decyclizing), EC 3.2.1.54
   Cyclomaltodextrin + H2O <=> Maltodextrin  (cytosol)
   Genes: gvh:HMPREF9231_0650 or gvg:HMPREF0421_20224

3. Maltose alpha-D-glucosylmutase, EC 5.4.99.16
   Maltose <=> TRHL  (cytosol)
   Genes: gvg:HMPREF0421_20243

4. R09995
   H2O + Starch <=> TRHL  (cytosol)
   Genes: gvg:HMPREF0421_20568

5. Hexokinase, EC 2.7.1.1, 2.7.1.4
   FRUCTOSE + ATP <=> ADP + H+ + 6-O-phosphonato-beta-D-fructofuranose  (cytosol)
   Genes: gvh:HMPREF9231_0350

6. D-xylose xylohydrolase, EC 3.2.1.37
   H2O => beta-D-Xylose  (cytosol)
   Genes: hol:HORIV_58920

7. D-Glucoside glucohydrolase, EC 3.2.1.21
   D-Glucoside + H2O <=> ROH + D-Glucose  (cytosol)
   Genes: now:GBF35_11770

8. Glycoside Hydrolase Family 77 Protein, Located In Cytosol, EC 2.4.1.25
   Maltose <=> D-Glucose + Amylose  (cytosol)
   Genes: gvg:HMPREF0421_20237 or gvg:HMPREF0421_21288 or ppac:PAP_09225

9. 1,4-alpha-D-Glucan:orthophosphate alpha-D-glucosyltransferase, EC 2.4.1.1
   Amylose + Glucose-1-phosphate <=> Phosphate + Starch  (cytosol)
   Genes: gvh:HMPREF9231_0024 or cpf:CPF_1087 or gvh:HMPREF9231_1311 or gvg:HMPREF0421_20237 or gvg:HMPREF0421_21288 or ppac:PAP_09225 or gva:HMPREF0424_0610

10. Cellobiose Glucohydrolase, EC 3.2.1.21
   CELB + H2O <=> 2 beta-D-Glucose  (cytosol)
   Genes: now:GBF35_11770

11. Isomaltose 6-alpha-D-glucanohydrolase, EC 3.2.1.10
   Brachiose + H2O <=> beta-D-Glucose + ALPHA-D-GLUCOSE  (cytosol)
   Genes: gvh:HMPREF9231_0082

12. 1,4-alpha-D-glucan glucohydrolase, EC 3.2.1.21, 3.2.1.3
   H2O => beta-D-Glucose  (cytosol)
   Genes: now:GBF35_11770

13. UDP-glucose:glycogen 4-alpha-D-glucosyltransferase, EC 2.4.1.11, 2.4.1.12, 2.4.1.168
   UDP => UDP-glucose  (cytosol)
   Genes: rrs:RoseRS_1065

Genes: gvh:HMPREF9231_0024, cpf:CPF_1087, gvh:HMPREF9231_1311, gvg:HMPREF0421_20237, gvg:HMPREF0421_21288, ppac:PAP_09225, gva:HMPREF0424_0610, hqi:H9L05_16355, gvh:HMPREF9231_0650, gvg:HMPREF0421_20224, gvg:HMPREF0421_20243, gvh:HMPREF9231_0350, hol:HORIV_58920, gvg:HMPREF0421_20568, now:GBF35_11770, rrs:RoseRS_1065, gvh:HMPREF9231_0082

Subsystem: Starch and sucrose metabolism